acetylene degradation in an organism or community that the file does not name
Subsystem of SRR22360842_bin.8 (ParkinsonLab/Chicken_microbiome), a genome-scale metabolic model of an organism or community that the file does not name. It holds 18 reactions and 4 genes.

reaction | equation | compartment | EC | gene rule | PMID
rxn00173_c0: acetyl-CoA:phosphate acetyltransferase | Phosphate + Acetyl-CoA <=> CoA + Acetylphosphate | cytosol | 2.3.1.8 | k141_27447_1253_312 | -
rxn00543_c0: Ethanol:NAD+ oxidoreductase | NAD + Ethanol <=> H+ + NADH + Acetaldehyde | cytosol | 1.1.1.1 | k141_39189_8090_6960 | -
rxn00763_c0: Glycerol:NAD+ oxidoreductase | NAD + Glycerol <=> H+ + NADH + D-Glyceraldehyde | cytosol | 1.1.1.1 | k141_19211_1911_1123 or k141_39189_8090_6960 | -
rxn01530_c0: Retinol:NAD+ oxidoreductase | NAD + Retinol <=> H+ + NADH + Retinal | cytosol | 1.1.1.1 | k141_39189_8090_6960 | -
rxn01710_c0: Propane-1,3-diol:NAD+ 1-oxidoreductase | H+ + NADH + Propanal <=> NAD + Optal | cytosol | 1.1.1.202 | k141_39189_8075_6954 | -
rxn01902_c0: Phenylethylalcohol:NAD+ oxidoreductase | NAD + 2-phenylethanol <=> H+ + NADH + alpha-Tolualdehyde | cytosol | 1.1.1.1 | k141_39189_8090_6960 | -
rxn02996_c0: 4-Hydroxyphenylethanol:NAD+ oxidoreductase | NAD + Tyrosol <=> H+ + NADH + 4-Hydroxyphenylacetaldehyde | cytosol | 1.1.1.1 | k141_39189_8090_6960 | -
rxn03282_c0: rxn03282 | NAD + 5beta-Cholestane-3alpha,7alpha,26-triol <=> H+ + NADH + 3alpha,7alpha-Dihydroxy-5beta-cholestan-26-al | cytosol | 1.1.1.1 | k141_39189_8090_6960 | -
rxn03333_c0: 3,4-Dihydroxyphenylethyleneglycol:NAD+ oxidoreductase | NAD + 3,4-Dihydroxyphenylethyleneglycol <=> H+ + NADH + 3,4-Dihydroxymandelaldehyde | cytosol | 1.1.1.1 | k141_39189_8090_6960 | -
rxn03955_c0: 3-Methylbutanol:NAD(P) oxidoreductase | NAD + Isoamyl alcohol <=> H+ + NADH + 3-Methylbutanal | cytosol | 1.1.1.1 | k141_39189_8090_6960 | -
rxn04726_c0: 1-hydroxymethylnaphthalene:NAD+ oxidoreductase | NAD + 1-Naphthalenemethanol <=> H+ + NADH + 1-Naphthaldehyde | cytosol | 1.1.1.1 | k141_39189_8090_6960 | -
rxn04736_c0: (2-naphthyl)methanol:NAD+ oxidoreductase | NAD + (2-Naphthyl)methanol <=> H+ + NADH + 2-Naphthaldehyde | cytosol | 1.1.1.1 | k141_39189_8090_6960 | -
rxn04908_c0: Trichloroethanol:NAD+ oxidoreductase | H+ + NADH + Chloral hydrate => H2O + NAD + Trichloroethanol | cytosol | 1.1.1.1 | k141_39189_8090_6960 | -
rxn11809_c0: alcophosphamide:NAD+ oxidoreductase | H+ + NADH + Aldophosphamide <=> NAD + Alcophosphamide | cytosol | 1.1.1.1 | k141_39189_8090_6960 | -
rxn11834_c0: 2-phenyl-1,3-propanediol monocarbamate:NAD+ oxidoreductase | NAD + 2-Phenyl-1,3-propanediol monocarbamate <=> H+ + NADH + 3-Carbamoyl-2-phenylpropionaldehyde | cytosol | 1.1.1.1 | k141_39189_8090_6960 | -
rxn11838_c0: 4-hydroxy-5-phenyltetrahydro-1,3-oxazin-2-one:NAD+ oxidoreductase | NAD + 4-Hydroxy-5-phenyltetrahydro-1,3-oxazin-2-one <=> H+ + NADH + 5-Phenyl-1,3-oxazinane-2,4-dione | cytosol | 1.1.1.1 | k141_39189_8090_6960 | -
rxn14054_c0: trans-3-Chloro-2-propene-1-ol:NAD+ oxidoreductase | NAD + trans-3-Chloro-2-propene-1-ol <=> H+ + NADH + 3-Chloroallyl aldehyde | cytosol | 1.1.1.1 | k141_39189_8090_6960 | -
rxn14089_c0: cis-3-Chloro-2-propene-1-ol:NAD+ oxidoreductase | NAD + cis-3-Chloro-2-propene-1-ol <=> H+ + NADH + cis-3-Chloroallyl aldehyde | cytosol | 1.1.1.1 | k141_39189_8090_6960 | -